KBase model GCF_000009365.1, a genome-scale metabolic model of Alcanivorax borkumensis SK2: subsystems with one or two reactions
The model file names no subsystems; reactions are grouped by the subsystem or pathway that their identifiers have in BiGG, VMH, KEGG or MetaCyc, so a group may be only a fragment of its pathway.

Methane metabolism
- ATP + D-fructose-6-phosphate <=> ADP + H+ + D-fructose-1,6-bisphosphate in the cytosol. ATP:D-fructose-6-phosphate 1-phosphotransferase (EC 2.7.1.11), encoded by ABO_RS10240.
- D-fructose-1,6-bisphosphate <=> Glycerone-phosphate + Glyceraldehyde3-phosphate in the cytosol. D-fructose-1,6-bisphosphate D-glyceraldehyde-3-phosphate-lyase (glycerone-phosphate-forming) (EC 4.1.2.13), encoded by ABO_RS13345.

glycerol-3-phosphate to cytochrome bo oxidase electron transfer
- Glycerol-3-phosphate + Ubiquinone-8 => Glycerone-phosphate + Ubiquinol-8 in the cytosol. sn-glycerol 3-phosphate:ubiquinone-8 oxidoreductase (EC 1.1.5.3, 1.1.99.5), encoded by ABO_RS07295.
- Glycerol-3-phosphate + 2-Demethylmenaquinone 8 => Glycerone-phosphate + 2-Demethylmenaquinol 8 in the cytosol. anaerobic glycerol-3-phosphate dehydrogenase (EC 1.1.5.3, 1.1.99.5), encoded by ABO_RS07295.

superpathway of (Kdo)2-lipid A biosynthesis
- D-Arabinose5-phosphate <=> D-Ribulose5-phosphate in the cytosol. D-arabinose-5-phosphate aldose-ketose-isomerase (EC 5.3.1.13), encoded by ABO_RS02890.

(aminomethyl)phosphonate degradation
- H2O + PPi => 2 Phosphate + H+ in the cytosol. diphosphate phosphohydrolase (EC 3.6.1.1), encoded by ABO_RS10265.

Lipid A-core biosynthesis (E. coli K-12)
- 3 H+ + kdo2-lipid a + ADP-L-glycero-D-manno-heptose <=> ADP + heptosyl-kdo2-lipidA in the cytosol. heptosyltransferase I (LPS core synthesis) (EC 2.4.-.-), encoded by ABO_RS11795.
- ADP-L-glycero-D-manno-heptose + heptosyl-kdo2-lipidA <=> ADP + heptosyl-heptosyl-kdo2-lipidA in the cytosol. heptosyltransferase II (LPS core synthesis) (EC 2.-.-.-), encoded by ABO_RS11375 and ABO_RS11805.

Cysteine Metabolism
- H2S2O3 + O-Acetyl-L-serine + trdrd => Acetate + H+ + Sulfite + L-Cysteine + trdox in the cytosol. O3-acetyl-L-serine:thiosulfate 2-amino-2-carboxyethyltransferase (reducing, L-cysteine-forming) (EC 2.5.1.47, 2.5.1.49), encoded by ABO_RS05295.

Transport, Vacuolar
- H2O [cytosol] => H2O [extracellular space]. H2Ot5, no gene assigned.

Inositol phosphate metabolism
- H2O + Inositol 1-phosphate => Phosphate + L-Inositol in the cytosol. 1D-myo-Inositol 1-phosphate phosphohydrolase (EC 3.1.3.25), encoded by ABO_RS02660.
- H2O + Inositol 4-phosphate => Phosphate + L-Inositol in the cytosol. 1D-myo-Inositol 4-phosphate phosphohydrolase (EC 3.1.3.25), encoded by ABO_RS02660.

Purine and Pyrimidine Biosynthesis
- S-Dihydroorotate + Menaquinone 8 => Orotate + Menaquinol 8 in the cytosol. dihydroorotic acid (menaquinone-8) (EC 1.3.3.1), encoded by ABO_RS05195.

Cyanoamino acid metabolism
- L-Glutamate + L-3-Cyanoalanine <=> H2O + gamma-Glutamyl-beta-cyanoalanine in the cytosol. (5-Glutamyl)-peptide:amino-acid 5-glutamyltransferase (EC 2.3.2.2), encoded by ABO_RS00400.

superpathway of phospholipid biosynthesis I (bacteria)
- Glycerol-3-phosphate + strcoa => CoA + 1-octadecanoyl-sn-glycerol 3-phosphate in the cytosol. acyl-CoA:sn-glycerol-3-phosphate 1-O-acyltransferase (EC 2.3.1.15), encoded by ABO_RS05850 or (ABO_RS05515 and ABO_RS10580).

Carbon fixation in photosynthetic organisms
- Sedoheptulose 1,7-bisphosphate <=> Glycerone-phosphate + D-Erythrose4-phosphate in the cytosol. Sedoheptulose 1,7-bisphosphate D-glyceraldehyde-3-phosphate-lyase (EC 4.1.2.-, 4.1.2.13), encoded by ABO_RS13345.
- D-fructose-6-phosphate + Glyceraldehyde3-phosphate <=> D-Xylulose5-phosphate + D-Erythrose4-phosphate in the cytosol. D-Fructose 6-phosphate:D-glyceraldehyde-3-phosphate glycolaldehyde transferase (EC 2.2.1.1), encoded by ABO_RS13360.

Peptidoglycan Metabolism
- ATP + NH3 + Undecaprenyl-diphospho-N-acetylmuramoyl-(N-acetylglucosamine)-L-alanyl-D-glutamyl-L-lysyl-D-alanyl-D-alanine => ADP + Phosphate + H+ + Undecaprenyl-diphospho-N-acetylmuramoyl-(N-acetylglucosamine)-L-alanyl-D-glutaminyl-L-lysyl-D-alanyl-D-alanine in the cytosol. Undecaprenyl-diphospho-N-acetylmuramoyl-(N-acetylglucosamine)- (EC 6.3.1.2), encoded by ABO_RS11610.

Aminobenzoate degradation
- H2O + Benzamide => NH3 + Benzoate in the cytosol. Acylamide aminohydrolase (EC 3.5.1.4), encoded by ABO_RS05410 and ABO_RS10195.
- H2O + 4-Nitrophenyl phosphate => Phosphate + PNP in the cytosol. 4-Nitrophenyl phosphate phosphohydrolase (EC 3.1.3.1, 3.1.3.2, 3.1.3.41), encoded by ABO_RS11280 and ABO_RS01470.

Pentose and glucuronate interconversions
- UTP + Glucose-1-phosphate <=> PPi + UDP-glucose in the cytosol. UTP:alpha-D-glucose-1-phosphate uridylyltransferase (EC 2.7.7.9), encoded by ABO_RS04825.

Galactose metabolism
- ATP + D-Tagatose 6-phosphate <=> ADP + H+ + D-Tagatose 1,6-biphosphate in the cytosol. ATP:D-tagatose-6-phosphate 1-phosphotransferase (EC 2.7.1.11, 2.7.1.144, 2.7.1.56), encoded by ABO_RS10240.
- UDP-glucose <=> UDP-galactose in the cytosol. UDPglucose 4-epimerase (EC 5.1.3.2), encoded by ABO_RS04845.

superoxide radicals degradation
- 2 H+ + 2 O2- => O2 + H2O2 in the cytosol. Superoxide:superoxide oxidoreductase (EC 1.15.1.1), encoded by ABO_RS03350.

superpathway of chorismate metabolism
- H2O + GTP => Formate + H+ + 7,8-Dihydroneopterin 3'-triphosphate in the cytosol. GTP 7,8-8,9-dihydrolase (EC 3.5.4.16), encoded by ABO_RS11015.
- 1-4-Dihydroxy-2-naphthoate + Farnesylfarnesylgeraniol => CO2 + PPi + 2-Demethylmenaquinol 8 in the cytosol. 1,4-dihydroxy-2-naphthoate octaprenyltransferase (EC 2.5.1.74), no gene assigned.

Citric Acid Cycle
- Fumarate + Menaquinol 8 <=> Succinate + Menaquinone 8 in the cytosol. fumarate reductase (EC 1.3.99.1), encoded by ABO_RS07765 or (ABO_RS07775 and ABO_RS07770) or (ABO_RS07765 and ABO_RS07760).
- Fumarate + 2-Demethylmenaquinol 8 <=> Succinate + 2-Demethylmenaquinone 8 in the cytosol. fumarate reductase (EC 1.3.99.1), encoded by ABO_RS07765 or (ABO_RS07775 and ABO_RS07770) or (ABO_RS07765 and ABO_RS07760).

rubber biosynthesis
- Isopentenyldiphosphate + Farnesyldiphosphate => PPi + H+ + trans,trans,cis-Geranylgeranyl diphosphate in the cytosol. Farnesyl diphosphate:Isopentenyl diphosphate farnesyl cistransferase (EC 2.5.1.-), encoded by ABO_RS05930.

Lipids
- NADH + H+ + (2E)-Hexadecenoyl-CoA => NAD + Palmitoyl-CoA in the cytosol. acyl-CoA dehydrogenase (hexadecanoyl-CoA), encoded by ABO_RS13605 and ABO_RS06415 and ABO_RS00935 and ABO_RS05795 and ABO_RS12545 and ABO_RS02960 and ABO_RS08800 and ABO_RS09140 and ABO_RS06535 and ABO_RS11415.

ATP biosynthesis
- ADP [cytosol] + Phosphate [cytosol] + 4 H+ [extracellular space] <=> H2O [cytosol] + ATP [cytosol] + 3 H+ [cytosol]. F(1)-ATPase (EC 3.6.3.14, 7.1.2.2), encoded by ABO_RS13935 and ABO_RS13950 and ABO_RS13945 and ABO_RS13930 and ABO_RS13940.

adenosylcobalamin biosynthesis II (aerobic)
- S-Adenosyl-L-methionine + UroporphyrinogenIII <=> S-Adenosyl-homocysteine + H+ + Precorrin 1 in the cytosol. S-adenosyl-L-methionine:uroporphyrinogen-III C-methyltransferase (EC 2.1.1.107), encoded by ABO_RS06690.
- S-Adenosyl-L-methionine + Precorrin 1 <=> S-Adenosyl-homocysteine + Precorrin 2 in the cytosol. S-adenosyl-L-methionine:precorrin-1 C-methyltransferase (EC 2.1.1.107), encoded by ABO_RS06690.

Butanoate metabolism
- ATP + CoA + Acetoacetate => PPi + AMP + H+ + Acetoacetyl-CoA in the cytosol. Acetoacetate:CoA ligase (AMP-forming) (EC 6.2.1.16), encoded by (ABO_RS06395 and ABO_RS05090) or (ABO_RS01895 and ABO_RS00925 and ABO_RS05090).

aerobic respiration I (cytochrome c)
- NADH + H+ + Ubiquinone-8 => NAD + Ubiquinol-8 in the cytosol. dihydronicotinamide adenine dinucleotide-coenzyme Q reductase (EC 1.6.5.2, 1.6.5.3, 1.6.5.9), encoded by ABO_RS01395.
- Succinate + Ubiquinone-8 <=> Fumarate + Ubiquinol-8 in the cytosol. fumarate reductase complex (i.e. FRD, involved in anaerobic respiration, repressed in aerobic respiration) (EC 1.3.5.1, 1.3.99.1), encoded by ABO_RS07765 or (ABO_RS07775 and ABO_RS07770) or (ABO_RS07765 and ABO_RS07760).

Synthesis and degradation of ketone bodies
- NAD + (R)-3-Hydroxybutanoate <=> NADH + H+ + Acetoacetate in the cytosol. (R)-3-Hydroxybutanoate:NAD+ oxidoreductase (EC 1.1.1.30), encoded by ABO_RS07670.
- HMG-CoA <=> Acetyl-CoA + Acetoacetate in the cytosol. (S)-3-hydroxy-3-methylglutaryl-CoA acetoacetate-lyase (acetyl-CoA-forming) (EC 4.1.3.4), encoded by ABO_RS13620.

Selenocompound metabolism
- H2O + ATP + Selenide <=> Phosphate + AMP + 2 H+ + Selenophosphate in the cytosol. ATP:selenide, water phosphotransferase (EC 2.7.9.3), encoded by ABO_RS08915.

pyruvate fermentation to hexanol (engineered)
- NADH + H+ + (2E)-Hexenoyl-CoA => NAD + Hexanoyl-CoA in the cytosol. trans-2-hexenoyl-CoA  reductase (NAD+) (EC 1.3.1.44), encoded by ABO_RS13605 and ABO_RS00935 and ABO_RS06415 and ABO_RS05795 and ABO_RS12545 and ABO_RS02960 and ABO_RS08800 and ABO_RS09140 and ABO_RS06535 and ABO_RS11415.

long-chain fatty acid activation
- ATP + CoA + ocdca => PPi + AMP + H+ + strcoa in the cytosol. acyl-coenzyme A ligase (EC 6.2.1.3), encoded by ABO_RS00925 and ABO_RS01895 and ABO_RS05090.
- ATP + CoA + Myristic acid => PPi + AMP + H+ + Myristoyl-CoA in the cytosol. acyl-coenzyme A ligase (EC 6.2.1.3), encoded by ABO_RS00925 and ABO_RS01895 and ABO_RS05090.

L-valine degradation I
- FADH2 + Methacrylyl-CoA => FAD + H+ + Isobutyryl-CoA in the cytosol. isobutyryl-CoA dehydrogenase (EC 1.3.8.-), encoded by ABO_RS00110 or (ABO_RS03265 and ABO_RS03390).

Valine, leucine, and isoleucine metabolism
- NAD + 3-Hydroxyisobutyrate <=> NADH + H+ + 3-Oxo-2-methylpropanoate in the cytosol. 3-Hydroxy-2-methylpropanoate:NAD+ oxidoreductase (EC 1.1.1.31), encoded by ABO_RS00115 or (ABO_RS08555 and ABO_RS08120).
- NAD + 2-Isopropylmalate => NADH + CO2 + 4MOP in the cytosol. 3-isopropylmalate dehydrogenase, no gene assigned.

Carbon fixation pathways in prokaryotes
- Fumarate + FADH2 => FAD + Succinate + H+ in the cytosol. Succinate:(acceptor) oxidoreductase (EC 1.3.99.1), encoded by ABO_RS07775 or ABO_RS07770 or (ABO_RS07765 and ABO_RS07760).

superpathway of cytosolic glycolysis (plants), pyruvate dehydrogenase and TCA cycle
- NAD + CoA + 2-Oxoglutarate <=> NADH + CO2 + Succinyl-CoA in the cytosol. 2-Oxoglutarate dehydrogenase complex (EC 1.2.1.M9, 1.2.4.2, 1.8.1.4), encoded by ABO_RS07755 or ABO_RS07745 or ABO_RS07750.

Channel-type facilitator
- H+ [extracellular space] + K+ [cytosol] <=> H+ [cytosol] + K+ [extracellular space]. potassium transport out via proton antiport (EC 2.A.37.-.-), encoded by (ABO_RS00635 and ABO_RS01385) or (ABO_RS01380 and ABO_RS00640).

Styrene degradation
- H2O + Acrylamide => NH3 + Acrylate in the cytosol. AMID5 (EC 3.5.1.4), encoded by ABO_RS05410 and ABO_RS10195.

Nucleotide Metabolism
- AMP + Triphosphate <=> ADP + PPi in the cytosol. adenylate kinase (Inorganic triphosphate), encoded by ABO_RS04330.

superpathway of histidine, purine, and pyrimidine biosynthesis
- S-Dihydroorotate + Ubiquinone-8 => Orotate + Ubiquinol-8 in the cytosol. (S)-dihydroorotate:quinone oxidoreductase (EC 1.3.3.1, 1.3.5.2), encoded by ABO_RS05195.

Transport, Outer Membrane Porin
- K+ [extracellular space] <=> K+ [cytosol]. Potassium uptake (EC 1.A.1.-.-), encoded by ABO_RS05275 and ABO_RS13765 and ABO_RS13075 and ABO_RS08935.

Tryptophan metabolism
- H2O + Indole-3-acetamide => NH3 + Indoleacetate in the cytosol. Indole-3-acetamide amidohydrolase (EC 3.5.1.4), encoded by ABO_RS05410 and ABO_RS10195.

Respiration
- NADP + H+ + Reducedferredoxin <=> NADPH + Oxidizedferredoxin in the cytosol. Ferredoxin:NADP+ oxidoreductase (EC 1.18.1.2), encoded by ABO_RS00730.

sedoheptulose bisphosphate bypass
- ATP + Sedoheptulose7-phosphate <=> ADP + H+ + Sedoheptulose 1,7-bisphosphate in the cytosol. ATP:Sedoheptulose 7-phosphate 1-phosphotransferase (EC 2.7.1.11), encoded by ABO_RS10240.

superpathway of purine nucleotides de novo biosynthesis II
- ATP + Formate + GAR => ADP + Phosphate + H+ + N-Formyl-GAR in the cytosol. glycinamide ribonucleotide transformylase (EC 2.1.2.-), encoded by ABO_RS04230.

beta-alanine biosynthesis II
- ATP + CoA + Propionate <=> PPi + AMP + H+ + Propionyl-CoA in the cytosol. Propanoate:CoA ligase (AMP-forming) (EC 6.2.1.1, 6.2.1.17), encoded by ABO_RS08945.

Fatty acid activation
- ATP + CoA + octadecenoate => PPi + AMP + Octadecenoyl-CoA in the cytosol. fatty-acid--CoA ligase (octadecenoate), encoded by ABO_RS00925 and ABO_RS01895 and ABO_RS05090.

Threonine and Lysine Metabolism
- NADPH + NH3 + 2 H+ + tetrahydrodipicolinate => NADP + meso-2,6-Diaminopimelate in the cytosol. diaminopimelate dehydrogenase, no gene assigned.

Teichoic acid biosynthesis
- Isopentenyldiphosphate + all-trans-Hexaprenyl diphosphate => PPi + H+ + all-trans-Heptaprenyl diphosphate in the cytosol. trans-hexaprenyltranstransferase (EC 2.5.1.-, 2.5.1.30), no gene assigned.

Transport, extracellular
- Ca2+ [extracellular space] + H+ [cytosol] => Ca2+ [cytosol] + H+ [extracellular space]. calcium transport in/out via proton antiporter (EC 2.A.19.-.-), no gene assigned.

L-lysine biosynthesis I
- Pyruvate + L-Aspartate4-semialdehyde => 2 H2O + H+ + Dihydrodipicolinate in the cytosol. L-Aspartate-4-semialdehyde hydro-lyase (adding pyruvate and cyclizing) (EC 4.2.1.52), no gene assigned.

Fatty acid synthesis
- 16 NADPH + 15 H+ + Acetoacetyl-ACP + 7 Malonyl-acyl-carrierprotein- => 8 H2O + 16 NADP + 7 CO2 + 7 ACP + Octadecanoyl-ACP in the cytosol. Fatty acid biosynthesis (n-C18:0), no gene assigned.